Threonine and Lysine Metabolism in an organism or community that the file does not name
Subsystem of SRR9205933.asm1 (Gibbons-Lab/2021_microbiome_course_data), a genome-scale metabolic model of an organism or community that the file does not name. It holds 16 reactions and 21 genes.
The model file names no subsystems; reactions are grouped by the subsystem or pathway that their identifiers have in BiGG, VMH, KEGG or MetaCyc, so a group may be only a fragment of its pathway.

1. Aspartate kinase (ASPK), EC 2.7.2.4
   L-Aspartate + ATP ⇌ 4-Phospho-L-aspartate + ADP  (cytosol)
   Genes: k141_30_35 or k141_30_64 or k141_42_28

2. Aspartate-semialdehyde dehydrogenase (ASAD), EC 1.2.1.11
   L-Aspartate 4-semialdehyde + NADP+ + Phosphate ⇌ 4-Phospho-L-aspartate + H+ + NADPH  (cytosol)
   Genes: k141_41_34

3. L-allo-threonine dehydrogenase (ATHRDHr), EC 1.1.1.381
   L-Allo-threonine + NADP+ ⇌ L-2-Amino-3-oxobutanoate + H+ + NADPH  (cytosol)
   Genes: k141_2_57

4. Homoserine dehydrogenase (NADPH) (HSDy), EC 1.1.1.3
   L-Homoserine + NADP+ ⇌ L-Aspartate 4-semialdehyde + H+ + NADPH  (cytosol)
   Genes: k141_30_35

5. Dihydrodipicolinate synthase (DHDPS)
   L-Aspartate 4-semialdehyde + Pyruvate → 2,3-Dihydrodipicolinate + 2 H2O + H+  (cytosol)
   Genes: k141_72_6

6. Dihydrodipicolinate reductase (NADPH) (DHDPRy), EC 1.3.1.26
   2,3-Dihydrodipicolinate + H+ + NADPH → NADP+ + 2,3,4,5-Tetrahydrodipicolinate  (cytosol)
   Genes: k141_71_194

7. Tetrahydrodipicolinate succinylase (THDPS), EC 2.3.1.117
   H2O + Succinyl-CoA + 2,3,4,5-Tetrahydrodipicolinate → CoA + N-Succinyl-2-L-amino-6-oxoheptanedioate  (cytosol)
   Genes: k141_31_29

8. Succinyldiaminopimelate transaminase (SDPTA), EC 2.6.1.17
   2-Oxoglutarate + N-Succinyl-LL-2,6-diaminoheptanedioate ⇌ L-Glutamate + N-Succinyl-2-L-amino-6-oxoheptanedioate  (cytosol)
   Genes: k141_12_22 or k141_30_48 or k141_5_93 or k141_74_20

9. Phospho-L-threonine phosphatase (periplasmic) (PTHRpp), EC 3.1.3
   H2O + L-Threonine O-3-phosphate → Phosphate + L-Threonine  (periplasm)
   Genes: k141_41_73

10. Succinyl-diaminopimelate desuccinylase (SDPDS), EC 3.5.1.18
   H2O + N-Succinyl-LL-2,6-diaminoheptanedioate → LL-2,6-Diaminoheptanedioate + Succinate  (cytosol)
   Genes: k141_69_47

11. Diaminopimelate epimerase (DAPE), EC 5.1.1.7
   LL-2,6-Diaminoheptanedioate ⇌ Meso-2,6-Diaminoheptanedioate  (cytosol)
   Genes: k141_31_2

12. Diaminopimelate decarboxylase (DAPDC), EC 4.1.1.20
   Meso-2,6-Diaminoheptanedioate + H+ → CO2 + L-Lysine  (cytosol)
   Genes: k141_42_29

13. Lysine decarboxylase (LYSDC), EC 4.1.1.18
   H+ + L-Lysine → 1,5-Diaminopentane + CO2  (cytosol)
   Genes: k141_40_96

14. L-allo-Threonine Aldolase (THRA2)
   L-Allo-threonine → Acetaldehyde + Glycine  (cytosol)
   Genes: k141_12_66 or k141_59_45

15. Threonine synthase (THRS), EC 4.2.3.1
   H2O + O-Phospho-L-homoserine → Phosphate + L-Threonine  (cytosol)
   Genes: k141_30_33

16. Threonine aldolase (THRA), EC 4.1.2.48, 4.1.2.5
   L-Threonine → Acetaldehyde + Glycine  (cytosol)
   Genes: k141_12_66 or k141_20_19 or k141_59_45

Genes: k141_41_34, k141_30_35, k141_30_64, k141_42_28, k141_2_57, k141_42_29, k141_31_2, k141_71_194, k141_72_6, k141_40_96, k141_41_73, k141_69_47, k141_12_22, k141_30_48, k141_5_93, k141_74_20, k141_31_29, k141_12_66, k141_20_19, k141_59_45, k141_30_33